One subsystem of AGORA2 Escherichia coli BCE007 MS 11, a genome-scale metabolic model of Escherichia coli BCE007 MS 11, version 2.01: 5 reactions and 2 genes.

- CMP-N-acetyl-beta-neuraminate(2-) + ganglioside GM1 ⇌ CMP + GD1b + H+ in the cytosol. GD1b synthase, encoded by ECBCE007MS11_RS22120.
- N-Acetyl-D-galactosaminyl-1,4-beta-N-acetylneuraminyl-2,3-alpha-D- galactosyl-1,4-beta-D-glucosylceramide + CMP-N-acetyl-beta-neuraminate(2-) ⇌ CMP + GD2 + H+ in the cytosol. GD2 synthase, encoded by ECBCE007MS11_RS22120.
- CMP-N-acetyl-beta-neuraminate(2-) + GT1a ⇌ CMP + GQ1 + H+ in the cytosol. GQ1 synthase, encoded by ECBCE007MS11_RS22120.
- CMP-N-acetyl-beta-neuraminate(2-) + N-acetylneuraminosyl-D-galactosyl-N-acetyl-D-galactosaminyl-(N-acetylneuraminosyl)-D-galactosyl-D-glucosylceramide dianion ⇌ CMP + GT1b + H+ in the cytosol. GT1b synthase, encoded by ECBCE007MS11_RS22120.
- GT1b + H2O → N-acetylneuraminate + GD1b in the cytosol. Sialidase, Cytosol (Neu2), encoded by WP_000871505.1.

Subsystem: O-glycan degradation